AGORA2 Streptococcus mutans M230: Histidine metabolism
Organism: Streptococcus mutans M230
12 reactions and 14 genes.

1. ATP phosphoribosyltransferase, EC 2.4.2.17
   ATP + 5-Phospho-alpha-D-ribose 1-diphosphate -> Diphosphate + 1-(5-Phosphoribosyl)-ATP  (cytosol)
   Genes: 857100.3.1604_2.peg or 857100.3.1605_1.peg
   MetaNetX MNXR68424

2. formimidoylglutamase, EC 3.5.3.8
   N-Formimidoyl-L-glutamate + Water + proton -> Formamide + L-glutamate  (cytosol)
   Genes: SMU108_RS01000
   MetaNetX MNXR33152

3. Histidinol-phosphate aminotransferase (EC 2.6.1.9)
   2-Oxoglutarate + L-Histidinol phosphate <-> L-glutamate + 3-(Imidazol-4-yl)-2-oxopropyl phosphate  (cytosol)
   Genes: 857100.3.1603_9.peg
   MetaNetX MNXR31722

4. histidinol-phosphatase, EC 3.1.3.15
   Water + L-Histidinol phosphate -> L-Histidinol + hydrogenphosphate  (cytosol)
   Genes: 857100.3.593_11.peg
   MetaNetX MNXR2969

5. histidinol dehydrogenase, EC 1.1.1.23
   Water + L-Histidinol + 2 Nicotinamide adenine dinucleotide -> 3 proton + L-histidine + 2 Nicotinamide adenine dinucleotide - reduced  (cytosol)
   Genes: 857100.3.1606_15.peg
   MetaNetX MNXR2968

6. Histidine Decarboxylase, EC 4.1.1.22, 4.1.1.28
   proton + L-histidine -> Carbon dioxide + Histamine  (cytosol)
   Genes: SMU108_RS08640 or WP_002269225.1
   Rhea 20843; KEGG R01167; MetaNetX MNXR100581

7. L-histidinol:NAD+ oxidoreductase
   L-Histidinol + Nicotinamide adenine dinucleotide <-> proton + L-Histidinal + Nicotinamide adenine dinucleotide - reduced  (cytosol)
   Genes: (WP_002269761.1 or SMU108_RS01345) or (SMU108_RS01345 or WP_002269761.1)
   MetaNetX MNXR58251

8. L-histidinal:NAD+ oxidoreductase
   Water + L-Histidinal + Nicotinamide adenine dinucleotide -> 2 proton + L-histidine + Nicotinamide adenine dinucleotide - reduced  (cytosol)
   Genes: (SMU108_RS01345 or WP_002269761.1) or (SMU108_RS01345 or WP_002269761.1)
   MetaNetX MNXR59227

9. Imidazole-glycerol-3-phosphate synthase, EC 2.4.2.-
   L-glutamine + 5-[(5-phospho-1-deoxyribulos-1-ylamino)methylideneamino]-1-(5-phosphoribosyl)imidazole-4-carboxamide -> 5-Amino-1-(5-Phospho-D-ribosyl)imidazole-4-carboxamide + D-erythro-1-(Imidazol-4-yl)glycerol 3-phosphate + L-glutamate + proton  (cytosol)
   Genes: 857100.3.1610_7.peg
   MetaNetX MNXR31741

10. imidazoleglycerol-phosphate dehydratase, EC 4.2.1.19
   D-erythro-1-(Imidazol-4-yl)glycerol 3-phosphate -> Water + 3-(Imidazol-4-yl)-2-oxopropyl phosphate  (cytosol)
   Genes: 857100.3.1608_8.peg
   MetaNetX MNXR3090

11. iad[c] amidohydrolase, EC 3.5.1.4
   Water + Indole-3-acetamide -> indole-3-acetate + Ammonium  (cytosol)
   Genes: SMU108_RS05540
   MetaNetX MNXR81679

12. N-Formyl-L-aspartate amidohydrolase
   Water + N-Formyl-L-aspartate <-> L-aspartate + Formate  (cytosol)
   Genes: SMU108_RS02080

Genes: 857100.3.1604_2.peg, 857100.3.1605_1.peg, SMU108_RS01000, SMU108_RS08640, WP_002269225.1, 857100.3.1606_15.peg, WP_002269761.1, SMU108_RS01345, 857100.3.593_11.peg, 857100.3.1603_9.peg, 857100.3.1610_7.peg, 857100.3.1608_8.peg, SMU108_RS05540, SMU108_RS02080